P2_E9 (Mvgnu/glyclact): Transport, Inner Membrane (part 1 of 2)
Organism: an organism or community that the file does not name
205 reactions and 108 genes.
The model file names no subsystems; reactions are grouped by the subsystem or pathway that their identifiers have in BiGG, VMH, KEGG or MetaCyc, so a group may be only a fragment of its pathway.

1. 1,2 diacylglycerol transport via flipping (periplasm to cytoplasm, n-C12:0) (12DGR120tipp)
   1,2-Diacyl-sn-glycerol (didodecanoyl, n-C12:0) [periplasm] -> 1,2-Diacyl-sn-glycerol (didodecanoyl, n-C12:0) [cytosol]

2. 1,2 diacylglycerol transport via flipping (periplasm to cytoplasm, n-C14:0) (12DGR140tipp)
   1,2-Diacyl-sn-glycerol (ditetradecanoyl, n-C14:0) [periplasm] -> 1,2-Diacyl-sn-glycerol (ditetradecanoyl, n-C14:0) [cytosol]

3. 1,2 diacylglycerol transport via flipping (periplasm to cytoplasm, n-C14:1) (12DGR141tipp)
   1,2-Diacyl-sn-glycerol (ditetradec-7-enoyl, n-C14:1) [periplasm] -> 1,2-Diacyl-sn-glycerol (ditetradec-7-enoyl, n-C14:1) [cytosol]

4. 1,2 diacylglycerol transport via flipping (periplasm to cytoplasm, n-C16:0) (12DGR160tipp)
   1,2-Diacyl-sn-glycerol (dihexadecanoyl, n-C16:0) [periplasm] -> 1,2-Diacyl-sn-glycerol (dihexadecanoyl, n-C16:0) [cytosol]

5. 1,2 diacylglycerol transport via flipping (periplasm to cytoplasm, n-C16:1) (12DGR161tipp)
   1,2-Diacyl-sn-glycerol (dihexadec-9-enoyl, n-C16:1) [periplasm] -> 1,2-Diacyl-sn-glycerol (dihexadec-9-enoyl, n-C16:1) [cytosol]

6. 1,2 diacylglycerol transport via flipping (periplasm to cytoplasm, n-C18:0) (12DGR180tipp)
   1,2-Diacyl-sn-glycerol (dioctadecanoyl, n-C18:0) [periplasm] -> 1,2-Diacyl-sn-glycerol (dioctadecanoyl, n-C18:0) [cytosol]

7. 1,2 diacylglycerol transport via flipping (periplasm to cytoplasm, n-C18:1) (12DGR181tipp)
   1,2-Diacyl-sn-glycerol (dioctadec-11-enoyl, n-C18:1) [periplasm] -> 1,2-Diacyl-sn-glycerol (dioctadec-11-enoyl, n-C18:1) [cytosol]

8. 2 5 diketo D gluconate transport via proton symport  reversible  periplasm (25DKGLCNt2rpp)
   2,5-diketo-D-gluconate [periplasm] + H+ [periplasm] -> 2,5-diketo-D-gluconate [cytosol] + H+ [cytosol]

9. 2-Acyl-sn-glycero-3-phosphoethanolamine (n-C12:0) transporter via facilitated diffusion (periplasm) (2AGPE120tipp)
   2-Acyl-sn-glycero-3-phosphoethanolamine (n-C12:0) [periplasm] -> 2-Acyl-sn-glycero-3-phosphoethanolamine (n-C12:0) [cytosol]

10. 2-Acyl-sn-glycero-3-phosphoethanolamine (n-C14:1) transporter via facilitated diffusion (periplasm) (2AGPE141tipp)
   2-Acyl-sn-glycero-3-phosphoethanolamine (n-C14:1) [periplasm] -> 2-Acyl-sn-glycero-3-phosphoethanolamine (n-C14:1) [cytosol]

11. 2-Acyl-sn-glycero-3-phosphoethanolamine (n-C16:1) transporter via facilitated diffusion (periplasm) (2AGPE161tipp)
   2-Acyl-sn-glycero-3-phosphoethanolamine (n-C16:1) [periplasm] -> 2-Acyl-sn-glycero-3-phosphoethanolamine (n-C16:1) [cytosol]

12. 2-Acyl-sn-glycero-3-phosphoglycerol (n-C12:0) transporter via facilitated diffusion (periplasm) (2AGPG120tipp)
   2-Acyl-sn-glycero-3-phosphoglycerol (n-C12:0) [periplasm] -> 2-Acyl-sn-glycero-3-phosphoglycerol (n-C12:0) [cytosol]

13. 2-Acyl-sn-glycero-3-phosphoglycerol (n-C14:0) transporter via facilitated diffusion (periplasm) (2AGPG140tipp)
   2-Acyl-sn-glycero-3-phosphoglycerol (n-C14:0) [periplasm] -> 2-Acyl-sn-glycero-3-phosphoglycerol (n-C14:0) [cytosol]

14. 2-Acyl-sn-glycero-3-phosphoglycerol (n-C14:1) transporter via facilitated diffusion (periplasm) (2AGPG141tipp)
   2-Acyl-sn-glycero-3-phosphoglycerol (n-C14:1) [periplasm] -> 2-Acyl-sn-glycero-3-phosphoglycerol (n-C14:1) [cytosol]

15. 2-Acyl-sn-glycero-3-phosphoglycerol (n-C16:1) transporter via facilitated diffusion (periplasm) (2AGPG161tipp)
   2-Acyl-sn-glycero-3-phosphoglycerol (n-C16:1) [periplasm] -> 2-Acyl-sn-glycero-3-phosphoglycerol (n-C16:1) [cytosol]

16. 2-Acyl-sn-glycero-3-phosphoglycerol (n-C18:0) transporter via facilitated diffusion (periplasm) (2AGPG180tipp)
   2-Acyl-sn-glycero-3-phosphoglycerol (n-C18:0) [periplasm] -> 2-Acyl-sn-glycero-3-phosphoglycerol (n-C18:0) [cytosol]

17. 2-Acyl-sn-glycero-3-phosphoglycerol (n-C18:1) transporter via facilitated diffusion (periplasm) (2AGPG181tipp)
   2-Acyl-sn-glycero-3-phosphoglycerol (n-C18:1) [periplasm] -> 2-Acyl-sn-glycero-3-phosphoglycerol (n-C18:1) [cytosol]

18. 2 ketogluconate transporter (2DHGLCNkt_tpp)
   2-Dehydro-D-gluconate [periplasm] + H+ [periplasm] -> 2-Dehydro-D-gluconate [cytosol] + H+ [cytosol]

19. H+/Isovalerate symport (periplasm) (3MBt2pp)
   3-Methylbutanoic acid [periplasm] + H+ [periplasm] -> 3-Methylbutanoic acid [cytosol] + H+ [cytosol]
   Genes: OECLPOMC_00701

20. Na+/Isovalerate symport (periplasm) (3MBt4pp)
   3-Methylbutanoic acid [periplasm] + Sodium [periplasm] -> 3-Methylbutanoic acid [cytosol] + Sodium [cytosol]
   Genes: OECLPOMC_00701

21. 4 hydroxyphenylacetate transport in via proton symport periplasm (4HOXPACt2pp_1)
   4 Hydroxyphenylacetic acid C8H8O3 [periplasm] + H+ [periplasm] -> 4 Hydroxyphenylacetic acid C8H8O3 [cytosol] + H+ [cytosol]

22. 4 Oxopentanoate transport via Na symport (4OXPTNtpp)
   4 Oxopentanoate [periplasm] + Sodium [periplasm] -> 4 Oxopentanoate [cytosol] + Sodium [cytosol]

23. Citrate transport via sodium symport  periplasm (ACONCt4pp)
   Cis-Aconitate [periplasm] + Sodium [periplasm] -> Cis-Aconitate [cytosol] + Sodium [cytosol]
   Genes: OECLPOMC_00801

24. Cisaconitate transport periplasm (ACONCtupp)
   Cis-Aconitate [periplasm] -> Cis-Aconitate [cytosol]
   Genes: OECLPOMC_00801

25. O-Acetyl-L-serine export via facilitated transport (ACSERtpp)
   O-Acetyl-L-serine [cytosol] -> O-Acetyl-L-serine [periplasm]
   Genes: OECLPOMC_01136

26. Acetate reversible transport via proton symport (periplasm) (ACt2rpp)
   Acetate [periplasm] + H+ [periplasm] -> Acetate [cytosol] + H+ [cytosol]
   Genes: OECLPOMC_00701

27. Na+/Acetate symport (periplasm) (ACt4pp)
   Acetate [periplasm] + Sodium [periplasm] -> Acetate [cytosol] + Sodium [cytosol]
   Genes: OECLPOMC_00701

28. Adenine transport via proton symport (reversible) (periplasm) (ADEt2rpp)
   Adenine [periplasm] + H+ [periplasm] -> Adenine [cytosol] + H+ [cytosol]
   Genes: OECLPOMC_00735

29. AEP transport via ABC system periplasm (AEPabcpp)
   2-Aminoethylphosphonate [periplasm] + ATP [cytosol] + H2O [cytosol] -> 2-Aminoethylphosphonate [cytosol] + ADP [cytosol] + H+ [cytosol] + Phosphate [cytosol]
   Genes: OECLPOMC_01215 or OECLPOMC_01394

30. 2-oxoglutarate reversible transport via symport (periplasm) (AKGt2rpp)
   2-Oxoglutarate [periplasm] + H+ [periplasm] -> 2-Oxoglutarate [cytosol] + H+ [cytosol]
   Genes: OECLPOMC_00729

31. D-alanyl-D-alanine (DalaDala) transport via ABC system (periplasm) (ALAALAabcpp)
   D-Alanyl-D-alanine [periplasm] + ATP [cytosol] + H2O [cytosol] -> ADP [cytosol] + D-Alanyl-D-alanine [cytosol] + H+ [cytosol] + Phosphate [cytosol]
   Genes: OECLPOMC_00921 or OECLPOMC_01958 or (OECLPOMC_00263 and OECLPOMC_01958) or (OECLPOMC_00249 and OECLPOMC_00263 and OECLPOMC_01958) or (OECLPOMC_00249 and OECLPOMC_00263 and OECLPOMC_00919 and OECLPOMC_01958)

32. L-alanine transport in via proton symport (periplasm) (ALAt2pp)
   L-Alanine [periplasm] + H+ [periplasm] -> L-Alanine [cytosol] + H+ [cytosol]
   Genes: OECLPOMC_00887

33. Arsenite transporter via sodium antiport (periplasm) (ASO3t4pp)
   Arsenite [cytosol] + Sodium [periplasm] -> Arsenite [periplasm] + Sodium [cytosol]
   Genes: OECLPOMC_02015

34. L-aspartate transport via ABC system (periplasm) (ASPabcpp), EC 3.6.3.21
   L-Aspartate [periplasm] + ATP [cytosol] + H2O [cytosol] -> ADP [cytosol] + L-Aspartate [cytosol] + H+ [cytosol] + Phosphate [cytosol]
   Genes: OECLPOMC_01282 or OECLPOMC_01916 or (OECLPOMC_01282 and OECLPOMC_01916)

35. Succinate:aspartate antiporter (periplasm) (SUCASPtpp)
   L-Aspartate [periplasm] + Succinate [cytosol] <-> L-Aspartate [cytosol] + Succinate [periplasm]

36. Succinate:D-tartrate antiporter (periplasm) (SUCTARTtpp)
   Succinate [cytosol] + D-tartrate [periplasm] <-> Succinate [periplasm] + D-tartrate [cytosol]

37. D Tartrate facilitated transport periplasm (TARTRDtpp)
   D-tartrate [periplasm] <-> D-tartrate [cytosol]
   Genes: OECLPOMC_00901

38. L-aspartate transport in via proton symport (periplasm) (ASPt2pp)
   L-Aspartate [periplasm] + H+ [periplasm] -> L-Aspartate [cytosol] + H+ [cytosol]
   Genes: OECLPOMC_01037

39. Beta-alanine transport in via proton symport (periplasm) (BALAt2pp)
   Beta-Alanine [periplasm] + H+ [periplasm] -> Beta-Alanine [cytosol] + H+ [cytosol]
   Genes: OECLPOMC_00887

40. Bicarbonate transport via ABC system (periplasm) (BCT1_syn)
   ATP [cytosol] + H2O [cytosol] + Bicarbonate [periplasm] -> ADP [cytosol] + H+ [cytosol] + Bicarbonate [cytosol] + Phosphate [cytosol]
   Genes: OECLPOMC_00650

41. Biliverdin transport via diffusion  periplasm to cytoplasm (BILIVERDtpp)
   Biliverdin cytosol [periplasm] <-> Biliverdin cytosol [cytosol]

42. Butyrate transport via proton symport, reversible (periplasm) (BUTt2rpp)
   Butyrate (n-C4:0) [periplasm] + H+ [periplasm] -> Butyrate (n-C4:0) [cytosol] + H+ [cytosol]
   Genes: OECLPOMC_00701

43. Butyrate transport via sodium symport (periplasm) (BUTt4pp)
   Butyrate (n-C4:0) [periplasm] + Sodium [periplasm] -> Butyrate (n-C4:0) [cytosol] + Sodium [cytosol]
   Genes: OECLPOMC_00701

44. Benzoate transport in via proton symport (periplasm) (BZt1pp)
   Benzoate [periplasm] + H+ [periplasm] -> Benzoate [cytosol] + H+ [cytosol]
   Genes: OECLPOMC_00812

45. Catechol transport via diffusion   periplasm (CATECHOLtpp)
   Catechol [periplasm] <-> Catechol [cytosol]

46. Cadmium (Cd+2) transport out via proton antiport (periplasm) (CD2t4pp)
   Cadmium [cytosol] + H+ [periplasm] + Potassium [periplasm] -> Cadmium [periplasm] + H+ [cytosol] + Potassium [cytosol]
   Genes: OECLPOMC_01638 or OECLPOMC_02161

47. L-Cysteinylglycine (Cys-Gly) transport via ABC system (periplasm) (CGLYabcpp)
   ATP [cytosol] + Cys Gly [periplasm] + H2O [cytosol] -> ADP [cytosol] + Cys Gly [cytosol] + H+ [cytosol] + Phosphate [cytosol]
   Genes: OECLPOMC_01958 or (OECLPOMC_00263 and OECLPOMC_01958) or (OECLPOMC_00249 and OECLPOMC_00263 and OECLPOMC_01958) or (OECLPOMC_00249 and OECLPOMC_00263 and OECLPOMC_00919 and OECLPOMC_01958)

48. Cinnamic acid transport  diffusion  periplasm (CINNMtpp)
   Trans-Cinnamate [cytosol] <-> Trans-Cinnamate [periplasm]

49. Citrate transport via sodium symport  periplasm (CITt4pp_1)
   Citrate [periplasm] + Sodium [periplasm] -> Citrate [cytosol] + Sodium [cytosol]
   Genes: OECLPOMC_00801

50. Citrate transport periplasm (CITtupp)
   Citrate [periplasm] -> Citrate [cytosol]
   Genes: OECLPOMC_00801

51. Chloramphenicol transport via diffusion  periplasm to cytosol (CMt2ppi)
   Chloramphenicol [periplasm] -> Chloramphenicol [cytosol]

52. CO2 transporter via diffusion (periplasm) (CO2tpp)
   CO2 [periplasm] <-> CO2 [cytosol]
   Genes: none (spontaneous)

53. Cobalt transport out via proton antiporter (periplasm) (COBALTt4pp)
   Co2+ [cytosol] + H+ [periplasm] + Potassium [periplasm] -> Co2+ [periplasm] + H+ [cytosol] + Potassium [cytosol]
   Genes: OECLPOMC_01638 or OECLPOMC_02161

54. L-carnitine transport via ABC system (periplasm) (CRNabcpp)
   ATP [cytosol] + L-Carnitine [periplasm] + H2O [cytosol] -> ADP [cytosol] + L-Carnitine [cytosol] + H+ [cytosol] + Phosphate [cytosol]
   Genes: OECLPOMC_01932

55. Crotonobetaine transport via ABC system (periplasm) (CTBTabcpp)
   ATP [cytosol] + Crotonobetaine [periplasm] + H2O [cytosol] -> ADP [cytosol] + Crotonobetaine [cytosol] + H+ [cytosol] + Phosphate [cytosol]
   Genes: OECLPOMC_01932

56. Cronobetaine outward transport (H+ antiport) (CTBTt2rpp)
   Crotonobetaine [periplasm] + H+ [periplasm] <-> Crotonobetaine [cytosol] + H+ [cytosol]

57. Copper transport via ABC system (periplasm) (CUabcpp), EC 3.6.3.4
   ATP [cytosol] + Copper [periplasm] + H2O [cytosol] -> ADP [cytosol] + Copper [cytosol] + H+ [cytosol] + Phosphate [cytosol]
   Genes: OECLPOMC_01032 and OECLPOMC_02169

58. Cyanate transport via proton symport  periplasm (CYANt2pp)
   Hydrogen cyanide [periplasm] + H+ [periplasm] -> Hydrogen cyanide [cytosol] + H+ [cytosol]
   Genes: OECLPOMC_01202

59. D-alanine transport in via proton symport (periplasm) (DALAt2pp)
   D-Alanine [periplasm] + H+ [periplasm] -> D-Alanine [cytosol] + H+ [cytosol]
   Genes: OECLPOMC_00887

60. M-diaminopimelic acid ABC transport (periplasm) (DAPabcpp)
   Meso-2,6-Diaminoheptanedioate [periplasm] + ATP [cytosol] + H2O [cytosol] -> Meso-2,6-Diaminoheptanedioate [cytosol] + ADP [cytosol] + H+ [cytosol] + Phosphate [cytosol]
   Genes: OECLPOMC_01914

61. Deoxy D ribose transport via proton symport periplasm (DRIBtpp)
   Deoxyribose [periplasm] + H+ [periplasm] -> Deoxyribose [cytosol] + H+ [cytosol]
   Genes: OECLPOMC_01554

62. D-serine transport in via proton symport (periplasm) (DSERt2pp)
   H+ [periplasm] + D-Serine [periplasm] -> H+ [cytosol] + D-Serine [cytosol]
   Genes: OECLPOMC_00887

63. D-lactate transport via proton symport (periplasm) (D_LACt2pp)
   H+ [periplasm] + D-Lactate [periplasm] -> H+ [cytosol] + D-Lactate [cytosol]
   Genes: OECLPOMC_02324

64. FAD transporter, periplasm (FADt)
   Flavin adenine dinucleotide oxidized [cytosol] -> Flavin adenine dinucleotide oxidized [periplasm]
   Genes: OECLPOMC_01517

65. Formaldehyde transport via diffusion (periplasm) (FALDtpp)
   Formaldehyde [periplasm] <-> Formaldehyde [cytosol]
   Genes: none (spontaneous)

66. Iron (III) transport via ABC system (GTP) (periplasm) (FE3Gabcpp)
   Iron (Fe3+) [periplasm] + GTP [cytosol] + H2O [cytosol] -> Iron (Fe3+) [cytosol] + GDP [cytosol] + H+ [cytosol] + Phosphate [cytosol]
   Genes: OECLPOMC_02193

67. Enterochelin transport (secretion) (FEENTERtpp)
   Enterochelin [cytosol] + H+ [periplasm] -> Enterochelin [periplasm] + H+ [cytosol]
   Genes: OECLPOMC_00082

68. FMN transporter, periplasm (FMNt)
   FMN C17H19N4O9P [cytosol] -> FMN C17H19N4O9P [periplasm]
   Genes: OECLPOMC_01517

69. D-fructose transport via PEP:Pyr PTS (periplasm) (FRUptspp)
   D-Fructose [periplasm] + Phosphoenolpyruvate [cytosol] -> D-Fructose 1-phosphate [cytosol] + Pyruvate [cytosol]
   Genes: OECLPOMC_01545

70. L-fucose transport via proton symport (periplasm) (FUCtpp)
   L-Fucose [periplasm] + H+ [periplasm] -> L-Fucose [cytosol] + H+ [cytosol]
   Genes: OECLPOMC_01554

71. Sn-glycerol-3-phosphocholine transport via ABC system (periplasm) (G3PCabcpp)
   ATP [cytosol] + Sn-Glycero-3-phosphocholine [periplasm] + H2O [cytosol] -> ADP [cytosol] + Sn-Glycero-3-phosphocholine [cytosol] + H+ [cytosol] + Phosphate [cytosol]
   Genes: OECLPOMC_01023

72. Sn-glycerol-3-phosphoethanolamine transport via ABC system (periplasm) (G3PEabcpp)
   ATP [cytosol] + Sn-Glycero-3-phosphoethanolamine [periplasm] + H2O [cytosol] -> ADP [cytosol] + Sn-Glycero-3-phosphoethanolamine [cytosol] + H+ [cytosol] + Phosphate [cytosol]
   Genes: OECLPOMC_01023

73. Sn-glycerol-3-phosphoglycerol transport via ABC system (periplasm) (G3PGabcpp)
   ATP [cytosol] + Glycerophosphoglycerol [periplasm] + H2O [cytosol] -> ADP [cytosol] + Glycerophosphoglycerol [cytosol] + H+ [cytosol] + Phosphate [cytosol]
   Genes: OECLPOMC_01023

74. Sn-glycerol-3-phosphoethanolamine transport via ABC system (periplasm) (G3PIabcpp)
   ATP [cytosol] + Sn-Glycero-3-phospho-1-inositol [periplasm] + H2O [cytosol] -> ADP [cytosol] + Sn-Glycero-3-phospho-1-inositol [cytosol] + H+ [cytosol] + Phosphate [cytosol]
   Genes: OECLPOMC_01023

75. Sn-glycerol-3-phosphoserine transport via ABC system (periplasm) (G3PSabcpp)
   ATP [cytosol] + Glycerophosphoserine [periplasm] + H2O [cytosol] -> ADP [cytosol] + Glycerophosphoserine [cytosol] + H+ [cytosol] + Phosphate [cytosol]
   Genes: OECLPOMC_01023

76. D-galacturonate transport via proton symport, reversible (periplasm) (GALURt2rpp)
   D-Galacturonate [periplasm] + H+ [periplasm] -> D-Galacturonate [cytosol] + H+ [cytosol]
   Genes: OECLPOMC_01404

77. D-galactose transport via ABC system (periplasm) (GALabcpp), EC 3.6.3.17
   ATP [cytosol] + D-Galactose [periplasm] + H2O [cytosol] -> ADP [cytosol] + D-Galactose [cytosol] + H+ [cytosol] + Phosphate [cytosol]
   Genes: OECLPOMC_00632 or OECLPOMC_00984

78. D-glucuronate transport via proton symport, reversible (periplasm) (GLCURt2rpp)
   D-Glucuronate [periplasm] + H+ [periplasm] -> D-Glucuronate [cytosol] + H+ [cytosol]
   Genes: OECLPOMC_01404

79. D-glucose transport via ABC system (periplasm) (GLCabcpp), EC 3.6.3.17
   ATP [cytosol] + D-Glucose [periplasm] + H2O [cytosol] -> ADP [cytosol] + D-Glucose [cytosol] + H+ [cytosol] + Phosphate [cytosol]
   Genes: OECLPOMC_00984 or OECLPOMC_01023

80. D-glucose transport in via proton symport (periplasm) (GLCt2pp)
   D-Glucose [periplasm] + H+ [periplasm] -> D-Glucose [cytosol] + H+ [cytosol]
   Genes: OECLPOMC_01514

81. L-glutamine transport via ABC system (periplasm) (GLNabcpp), EC 3.6.3.21
   ATP [cytosol] + L-Glutamine [periplasm] + H2O [cytosol] -> ADP [cytosol] + L-Glutamine [cytosol] + H+ [cytosol] + Phosphate [cytosol]
   Genes: (OECLPOMC_01157 and OECLPOMC_01538) or (OECLPOMC_01158 and OECLPOMC_01282) or (OECLPOMC_01158 and OECLPOMC_01915) or (OECLPOMC_01282 and OECLPOMC_01863) or (OECLPOMC_01158 and OECLPOMC_01282 and OECLPOMC_01285)

82. 4-aminobutyrate/glutamate antiport (periplasm) (GLUABUTt7pp)
   4-Aminobutanoate [cytosol] + L-Glutamate [periplasm] <-> 4-Aminobutanoate [periplasm] + L-Glutamate [cytosol]

83. Glutarate reversible transport via symport  periplasm (GLUTARt2rpp)
   Glutarate [periplasm] + H+ [periplasm] -> Glutarate [cytosol] + H+ [cytosol]
   Genes: OECLPOMC_00729

84. L-glutamate transport via ABC system (periplasm) (GLUabcpp), EC 3.6.3.21
   ATP [cytosol] + L-Glutamate [periplasm] + H2O [cytosol] -> ADP [cytosol] + L-Glutamate [cytosol] + H+ [cytosol] + Phosphate [cytosol]
   Genes: OECLPOMC_01282 or OECLPOMC_01916 or (OECLPOMC_01282 and OECLPOMC_01916)

85. L-glutamate transport via proton symport, reversible (periplasm) (GLUt2rpp)
   L-Glutamate [periplasm] + H+ [periplasm] -> L-Glutamate [cytosol] + H+ [cytosol]
   Genes: OECLPOMC_01037 or OECLPOMC_01404

86. Na+/glutamate symport (periplasm) (GLUt4pp)
   L-Glutamate [periplasm] + Sodium [periplasm] -> L-Glutamate [cytosol] + Sodium [cytosol]
   Genes: OECLPOMC_01404

87. Sn-Glycerol 2-phosphate transport via ABC system (periplasm) (GLYC2Pabcpp)
   ATP [cytosol] + Glycerol 2-phosphate [periplasm] + H2O [cytosol] -> ADP [cytosol] + Glycerol 2-phosphate [cytosol] + H+ [cytosol] + Phosphate [cytosol]
   Genes: OECLPOMC_01023

88. Sn-Glycerol 3-phosphate transport via ABC system (periplasm) (GLYC3Pabcpp), EC 3.6.3.20
   ATP [cytosol] + Glycerol 3-phosphate [periplasm] + H2O [cytosol] -> ADP [cytosol] + Glycerol 3-phosphate [cytosol] + H+ [cytosol] + Phosphate [cytosol]
   Genes: OECLPOMC_01023

89. Glycolate transport via proton symport, reversible (periplasm) (GLYCLTt2rpp)
   Glycolate [periplasm] + H+ [periplasm] -> Glycolate [cytosol] + H+ [cytosol]
   Genes: OECLPOMC_02324

90. Glycolate transport via sodium symport (periplasm) (GLYCLTt4pp)
   Glycolate [periplasm] + Sodium [periplasm] -> Glycolate [cytosol] + Sodium [cytosol]
   Genes: OECLPOMC_00701

91. Glycerol transport via channel (periplasm) (GLYCtpp)
   Glycerol [cytosol] <-> Glycerol [periplasm]
   Genes: none (spontaneous)

92. S 3 Hydroxyacetylthio acid transport diffusion C40   periplasm (HAT40tpp)
   3 Hydroxy 4 acetylthiobutanoic acid [periplasm] <-> 3 Hydroxy 4 acetylthiobutanoic acid [cytosol]

93. L-histidine transport via ABC system (periplasm) (HISabcpp), EC 3.6.3.21
   ATP [cytosol] + H2O [cytosol] + L-Histidine [periplasm] -> ADP [cytosol] + H+ [cytosol] + L-Histidine [cytosol] + Phosphate [cytosol]
   Genes: OECLPOMC_01282 or OECLPOMC_01915

94. Citrate transport via sodium symport  periplasm (ICITt4pp)
   Isocitrate [periplasm] + Sodium [periplasm] -> Isocitrate [cytosol] + Sodium [cytosol]
   Genes: OECLPOMC_00801

95. Isocitrate transport periplasm (ICITtupp)
   Isocitrate [periplasm] -> Isocitrate [cytosol]
   Genes: OECLPOMC_00801

96. Isethionate transport via ABC system (periplasm) (ISETACabcpp)
   ATP [cytosol] + H2O [cytosol] + Isethionic acid [periplasm] -> ADP [cytosol] + H+ [cytosol] + Isethionic acid [cytosol] + Phosphate [cytosol]
   Genes: OECLPOMC_00650 or OECLPOMC_01122 or OECLPOMC_02169 or (OECLPOMC_00649 and OECLPOMC_01122) or (OECLPOMC_01122 and OECLPOMC_01123) or (OECLPOMC_01123 and OECLPOMC_01886) or (OECLPOMC_01124 and OECLPOMC_02169)

97. Lactose transport via proton aniport (periplasm) (LCTSt3ipp)
   H+ [periplasm] + Lactose [cytosol] -> H+ [cytosol] + Lactose [periplasm]
   Genes: OECLPOMC_01862

98. L-cysteate transport via ABC system (periplasm) (LCYSTabcpp)
   L-Cysteate [periplasm] + ATP [cytosol] + H2O [cytosol] -> L-Cysteate [cytosol] + ADP [cytosol] + H+ [cytosol] + Phosphate [cytosol]
   Genes: OECLPOMC_00650

99. L-lactate reversible transport via proton symport (periplasm) (L_LACt2rpp)
   H+ [periplasm] + L-Lactate [periplasm] -> H+ [cytosol] + L-Lactate [cytosol]
   Genes: OECLPOMC_02324

100. Maltohexaose transport via ABC system (periplasm) (MALTHXabcpp)
   ATP [cytosol] + H2O [cytosol] + Maltohexaose [periplasm] -> ADP [cytosol] + H+ [cytosol] + Maltohexaose [cytosol] + Phosphate [cytosol]
   Genes: OECLPOMC_00720 and OECLPOMC_01023

101. Maltose transport via ABC system (periplasm) (MALTabcpp), EC 3.6.3.19
   ATP [cytosol] + H2O [cytosol] + Maltose [periplasm] -> ADP [cytosol] + H+ [cytosol] + Maltose [cytosol] + Phosphate [cytosol]
   Genes: OECLPOMC_00720 and OECLPOMC_01023

102. Melibiose transport in via antiport (periplasm) (MELIBt3ipp)
   H+ [periplasm] + Melibiose [cytosol] -> H+ [cytosol] + Melibiose [periplasm]
   Genes: OECLPOMC_01862

103. D-methionine transport via ABC system (periplasm) (METDabcpp)
   ATP [cytosol] + H2O [cytosol] + D-Methionine [periplasm] -> ADP [cytosol] + H+ [cytosol] + D-Methionine [cytosol] + Phosphate [cytosol]
   Genes: OECLPOMC_01869

104. Manganese (Mn+2) transport in via proton symport (periplasm) (MNt2pp)
   H+ [periplasm] + Manganese [periplasm] -> H+ [cytosol] + Manganese [cytosol]
   Genes: OECLPOMC_02063 and OECLPOMC_02064 and OECLPOMC_02065

105. Methanesulfonate transport via ABC system (periplasm) (MSO3abcpp)
   ATP [cytosol] + H2O [cytosol] + Methanesulfonate [periplasm] -> ADP [cytosol] + H+ [cytosol] + Methanesulfonate [cytosol] + Phosphate [cytosol]
   Genes: OECLPOMC_00650 or OECLPOMC_02169 or (OECLPOMC_00649 and OECLPOMC_01122) or (OECLPOMC_01123 and OECLPOMC_01886) or (OECLPOMC_01124 and OECLPOMC_02169)

106. Nickel transport out via antiport (periplasm) (NI2t4pp)
   H+ [periplasm] + Potassium [periplasm] + Nickel [cytosol] -> H+ [cytosol] + Potassium [cytosol] + Nickel [periplasm]
   Genes: OECLPOMC_01638 or OECLPOMC_02161

107. Nitrate transport via ABC system (periplasm) (NO3abcpp), EC 3.6.3.26
   ATP [cytosol] + H2O [cytosol] + Nitrate [periplasm] -> ADP [cytosol] + H+ [cytosol] + Nitrate [cytosol] + Phosphate [cytosol]
   Genes: OECLPOMC_00650 or (OECLPOMC_00650 and OECLPOMC_01503) or (OECLPOMC_01124 and OECLPOMC_02310) or (OECLPOMC_00648 and OECLPOMC_00650 and OECLPOMC_01503) or (OECLPOMC_00649 and OECLPOMC_00650 and OECLPOMC_01503) or (OECLPOMC_00648 and OECLPOMC_00649 and OECLPOMC_00650 and OECLPOMC_01503)

108. Phosphatidate transport via ABC system (n-C12:0, periplasm) (PA120abcpp)
   ATP [cytosol] + H2O [cytosol] + 1,2-didodecanoyl-sn-glycerol 3-phosphate [cytosol] -> ADP [cytosol] + H+ [cytosol] + 1,2-didodecanoyl-sn-glycerol 3-phosphate [periplasm] + Phosphate [cytosol]
   Genes: OECLPOMC_00561

109. Phosphatidate transport via ABC system (n-C14:0, periplasm) (PA140abcpp)
   ATP [cytosol] + H2O [cytosol] + 1,2-ditetradecanoyl-sn-glycerol 3-phosphate [cytosol] -> ADP [cytosol] + H+ [cytosol] + 1,2-ditetradecanoyl-sn-glycerol 3-phosphate [periplasm] + Phosphate [cytosol]
   Genes: OECLPOMC_00561